One subsystem of Campylobacter jejuni subsp. jejuni 84-25 SEED model (ModelSEED/ProjectNotebooks), a genome-scale metabolic model of Campylobacter jejuni subsp. jejuni: 9 reactions and 6 genes.

1. 1-Deoxy-D-xylulose-5-phosphate pyruvate-lyase (carboxylating), EC 2.2.1.7
   Pyruvate + H+ + Glyceraldehyde3-phosphate -> CO2 + 1-deoxy-D-xylulose5-phosphate  (cytosol)
   Genes: peg.240

2. 1-Deoxy-D-xylulose-5-phosphate isomeroreductase, EC 1.1.1.267
   NADP + 2-C-methyl-D-erythritol4-phosphate <-> NADPH + H+ + 1-deoxy-D-xylulose5-phosphate  (cytosol)
   Genes: peg.996

3. isopentenyl-diphosphate:NAD(P)+ oxidoreductase, EC 1.17.1.2
   NADPH + H+ + 1-Hydroxy-2-methyl-2-butenyl 4-diphosphate -> H2O + NADP + Isopentenyldiphosphate  (cytosol)
   Genes: peg.463

4. di-trans,poly-cis-Decaprenyl-diphosphate:isopentenyl-diphosphate, EC 2.5.1.31
   7 Isopentenyldiphosphate + trans,trans,cis-Geranylgeranyl diphosphate -> 7 PPi + Bactoprenyl diphosphate  (cytosol)
   Genes: peg.526

5. Farnesyl diphosphate:Isopentenyl diphosphate farnesyl transferase, EC 2.5.1.-
   Isopentenyldiphosphate + Farnesyldiphosphate -> PPi + trans,trans,cis-Geranylgeranyl diphosphate  (cytosol)
   Genes: peg.526

6. dimethyallyl diphosphate:NADP+ oxidoreductase, EC 1.17.1.2
   NADPH + H+ + 1-Hydroxy-2-methyl-2-butenyl 4-diphosphate -> H2O + NADP + DMAPP  (cytosol)
   Genes: peg.463

7. CTP: 2-C-Methyl-D-erythritol 4-phosphate cytidylyltransferase, EC 2.7.7.60
   CTP + 2-C-methyl-D-erythritol4-phosphate <-> PPi + 4--cytidine5-diphospho-2-C-methyl-D-erythritol  (cytosol)
   Genes: peg.730

8. ATP: 4-(Cytidine 5'-diphospho)-2-C-methyl-D-erythritol, EC 2.7.1.148
   ATP + 4--cytidine5-diphospho-2-C-methyl-D-erythritol <-> ADP + 2-phospho-4--cytidine5-diphospho-2-C-methyl-D-erythritol  (cytosol)
   Genes: peg.1289

9. 2-Phospho-4-(cytidine 5'-diphospho)-2-C-methyl-D-erythritol, EC 4.6.1.12
   2-phospho-4--cytidine5-diphospho-2-C-methyl-D-erythritol <-> CMP + 2-C-methyl-D-erythritol2-4-cyclodiphosphate  (cytosol)
   Genes: peg.730

Subsystem: Mevalonate Branch of Isoprenoid Biosynthesis